Transport reactions in Homo sapiens (part 23 of 25)
Subsystem of ecModel_batch (SysBioChalmers/EnzymeConstrained_humanModels), a genome-scale metabolic model of Homo sapiens. It holds 5659 reactions and 572 genes.

- 2.1786e-06 prot_P98198 [extracellular] + pmet_PCHOLMYR_HsABCt [cytosol] → ADP [cytosol] + H+ [cytosol] + Pi [cytosol] + 1-Myristoylglycerophosphocholine [extracellular]. Transport of 1-Myristoylglycerophosphocholine (No3), encoded by ATP8B2.
- 9.4162e-05 prot_O95477 [extracellular] + pmet_PCHOLMYR_HsABCt [cytosol] → ADP [cytosol] + H+ [cytosol] + Pi [cytosol] + 1-Myristoylglycerophosphocholine [extracellular]. Transport of 1-Myristoylglycerophosphocholine (No4), encoded by ABCA1.
- 2.1786e-06 prot_O60312 [extracellular] + pmet_PCHOLMYR_HsABCt [cytosol] → ADP [cytosol] + H+ [cytosol] + Pi [cytosol] + 1-Myristoylglycerophosphocholine [extracellular]. Transport of 1-Myristoylglycerophosphocholine (No5), encoded by ATP10A.
- 1-Pentadecanoylglycerophosphocholine, Sn1-Lpc (15:0) [extracellular] → 1-Pentadecanoylglycerophosphocholine, Sn1-Lpc (15:0) [cytosol]. Transport of 1-Pentadecanoylglycerophosphocholine, Sn1-Lpc (15:0), Vescicular, no gene assigned.
- ATP + H2O + 1-Pentadecanoylglycerophosphocholine, Sn1-Lpc (15:0) → pmet_PCHOLN15_HSABCt in the cytosol. Transport of 1-Pentadecanoylglycerophosphocholine, Sn1-Lpc (15:0) (arm), encoded by ABCB4 or ATP8B1 or ATP8B2 or ABCA1 or ATP10A.
- 9.4162e-05 prot_P21439 [extracellular] + pmet_PCHOLN15_HSABCt [cytosol] → ADP [cytosol] + H+ [cytosol] + Pi [cytosol] + 1-Pentadecanoylglycerophosphocholine, Sn1-Lpc (15:0) [extracellular]. Transport of 1-Pentadecanoylglycerophosphocholine, Sn1-Lpc (15:0) (No1), encoded by ABCB4.
- 2.1786e-06 prot_O43520 [extracellular] + pmet_PCHOLN15_HSABCt [cytosol] → ADP [cytosol] + H+ [cytosol] + Pi [cytosol] + 1-Pentadecanoylglycerophosphocholine, Sn1-Lpc (15:0) [extracellular]. Transport of 1-Pentadecanoylglycerophosphocholine, Sn1-Lpc (15:0) (No2), encoded by ATP8B1.
- 2.1786e-06 prot_P98198 [extracellular] + pmet_PCHOLN15_HSABCt [cytosol] → ADP [cytosol] + H+ [cytosol] + Pi [cytosol] + 1-Pentadecanoylglycerophosphocholine, Sn1-Lpc (15:0) [extracellular]. Transport of 1-Pentadecanoylglycerophosphocholine, Sn1-Lpc (15:0) (No3), encoded by ATP8B2.
- 9.4162e-05 prot_O95477 [extracellular] + pmet_PCHOLN15_HSABCt [cytosol] → ADP [cytosol] + H+ [cytosol] + Pi [cytosol] + 1-Pentadecanoylglycerophosphocholine, Sn1-Lpc (15:0) [extracellular]. Transport of 1-Pentadecanoylglycerophosphocholine, Sn1-Lpc (15:0) (No4), encoded by ABCA1.
- 2.1786e-06 prot_O60312 [extracellular] + pmet_PCHOLN15_HSABCt [cytosol] → ADP [cytosol] + H+ [cytosol] + Pi [cytosol] + 1-Pentadecanoylglycerophosphocholine, Sn1-Lpc (15:0) [extracellular]. Transport of 1-Pentadecanoylglycerophosphocholine, Sn1-Lpc (15:0) (No5), encoded by ATP10A.
- 1-Octadeca-Trienoylglycerophosphocholine, Sn1-Lpc (18:3, Delta 9, 12, 15) [extracellular] → 1-Octadeca-Trienoylglycerophosphocholine, Sn1-Lpc (18:3, Delta 9, 12, 15) [cytosol]. Transport of 1-Octadeca-Trienoylglycerophosphocholine, Sn1-Lpc (18:3, Delta 9, 12, 15), Vescicular, no gene assigned.
- ATP + H2O + 1-Octadeca-Trienoylglycerophosphocholine, Sn1-Lpc (18:3, Delta 9, 12, 15) → pmet_PCHOLN183_HSABCt in the cytosol. Transport of 1-Octadeca-Trienoylglycerophosphocholine, Sn1-Lpc (18:3, Delta 9, 12, 15) (arm), encoded by ABCB4 or ATP8B1 or ATP8B2 or ABCA1 or ATP10A.
- 9.4162e-05 prot_P21439 [extracellular] + pmet_PCHOLN183_HSABCt [cytosol] → ADP [cytosol] + H+ [cytosol] + Pi [cytosol] + 1-Octadeca-Trienoylglycerophosphocholine, Sn1-Lpc (18:3, Delta 9, 12, 15) [extracellular]. Transport of 1-Octadeca-Trienoylglycerophosphocholine, Sn1-Lpc (18:3, Delta 9, 12, 15) (No1), encoded by ABCB4.
- 2.1786e-06 prot_O43520 [extracellular] + pmet_PCHOLN183_HSABCt [cytosol] → ADP [cytosol] + H+ [cytosol] + Pi [cytosol] + 1-Octadeca-Trienoylglycerophosphocholine, Sn1-Lpc (18:3, Delta 9, 12, 15) [extracellular]. Transport of 1-Octadeca-Trienoylglycerophosphocholine, Sn1-Lpc (18:3, Delta 9, 12, 15) (No2), encoded by ATP8B1.
- 2.1786e-06 prot_P98198 [extracellular] + pmet_PCHOLN183_HSABCt [cytosol] → ADP [cytosol] + H+ [cytosol] + Pi [cytosol] + 1-Octadeca-Trienoylglycerophosphocholine, Sn1-Lpc (18:3, Delta 9, 12, 15) [extracellular]. Transport of 1-Octadeca-Trienoylglycerophosphocholine, Sn1-Lpc (18:3, Delta 9, 12, 15) (No3), encoded by ATP8B2.
- 9.4162e-05 prot_O95477 [extracellular] + pmet_PCHOLN183_HSABCt [cytosol] → ADP [cytosol] + H+ [cytosol] + Pi [cytosol] + 1-Octadeca-Trienoylglycerophosphocholine, Sn1-Lpc (18:3, Delta 9, 12, 15) [extracellular]. Transport of 1-Octadeca-Trienoylglycerophosphocholine, Sn1-Lpc (18:3, Delta 9, 12, 15) (No4), encoded by ABCA1.
- 2.1786e-06 prot_O60312 [extracellular] + pmet_PCHOLN183_HSABCt [cytosol] → ADP [cytosol] + H+ [cytosol] + Pi [cytosol] + 1-Octadeca-Trienoylglycerophosphocholine, Sn1-Lpc (18:3, Delta 9, 12, 15) [extracellular]. Transport of 1-Octadeca-Trienoylglycerophosphocholine, Sn1-Lpc (18:3, Delta 9, 12, 15) (No5), encoded by ATP10A.
- 1-Octadeca-Trienoylglycerophosphocholine, Sn1-Lpc (18:3, Delta 6, 9, 12) [extracellular] → 1-Octadeca-Trienoylglycerophosphocholine, Sn1-Lpc (18:3, Delta 6, 9, 12) [cytosol]. Transport of 1-Octadeca-Trienoylglycerophosphocholine, Sn1-Lpc (18:3, Delta 6, 9, 12), Vescicular, no gene assigned.
- ATP + H2O + 1-Octadeca-Trienoylglycerophosphocholine, Sn1-Lpc (18:3, Delta 6, 9, 12) → pmet_PCHOLN1836_HSABCt in the cytosol. Transport of 1-Octadeca-Trienoylglycerophosphocholine, Sn1-Lpc (18:3, Delta 6, 9, 12) (arm), encoded by ABCB4 or ATP8B1 or ATP8B2 or ABCA1 or ATP10A.
- 9.4162e-05 prot_P21439 [extracellular] + pmet_PCHOLN1836_HSABCt [cytosol] → ADP [cytosol] + H+ [cytosol] + Pi [cytosol] + 1-Octadeca-Trienoylglycerophosphocholine, Sn1-Lpc (18:3, Delta 6, 9, 12) [extracellular]. Transport of 1-Octadeca-Trienoylglycerophosphocholine, Sn1-Lpc (18:3, Delta 6, 9, 12) (No1), encoded by ABCB4.
- 2.1786e-06 prot_O43520 [extracellular] + pmet_PCHOLN1836_HSABCt [cytosol] → ADP [cytosol] + H+ [cytosol] + Pi [cytosol] + 1-Octadeca-Trienoylglycerophosphocholine, Sn1-Lpc (18:3, Delta 6, 9, 12) [extracellular]. Transport of 1-Octadeca-Trienoylglycerophosphocholine, Sn1-Lpc (18:3, Delta 6, 9, 12) (No2), encoded by ATP8B1.
- 2.1786e-06 prot_P98198 [extracellular] + pmet_PCHOLN1836_HSABCt [cytosol] → ADP [cytosol] + H+ [cytosol] + Pi [cytosol] + 1-Octadeca-Trienoylglycerophosphocholine, Sn1-Lpc (18:3, Delta 6, 9, 12) [extracellular]. Transport of 1-Octadeca-Trienoylglycerophosphocholine, Sn1-Lpc (18:3, Delta 6, 9, 12) (No3), encoded by ATP8B2.
- 9.4162e-05 prot_O95477 [extracellular] + pmet_PCHOLN1836_HSABCt [cytosol] → ADP [cytosol] + H+ [cytosol] + Pi [cytosol] + 1-Octadeca-Trienoylglycerophosphocholine, Sn1-Lpc (18:3, Delta 6, 9, 12) [extracellular]. Transport of 1-Octadeca-Trienoylglycerophosphocholine, Sn1-Lpc (18:3, Delta 6, 9, 12) (No4), encoded by ABCA1.
- 2.1786e-06 prot_O60312 [extracellular] + pmet_PCHOLN1836_HSABCt [cytosol] → ADP [cytosol] + H+ [cytosol] + Pi [cytosol] + 1-Octadeca-Trienoylglycerophosphocholine, Sn1-Lpc (18:3, Delta 6, 9, 12) [extracellular]. Transport of 1-Octadeca-Trienoylglycerophosphocholine, Sn1-Lpc (18:3, Delta 6, 9, 12) (No5), encoded by ATP10A.
- 1-Nonadecanoylglycerophosphocholine, Sn1-Lpc (19:0) [extracellular] → 1-Nonadecanoylglycerophosphocholine, Sn1-Lpc (19:0) [cytosol]. Transport of 1-NoNADecanoylglycerophosphocholine, Sn1-Lpc (19:0), Vescicular (EC 3.6.3.44, 3.6.3.1), no gene assigned.
- ATP + H2O + 1-Nonadecanoylglycerophosphocholine, Sn1-Lpc (19:0) → pmet_PCHOLN19_HSABCt in the cytosol. Transport of 1-NoNADecanoylglycerophosphocholine, Sn1-Lpc (19:0) (arm), encoded by ABCB4 or ATP8B1 or ATP8B2 or ABCA1 or ATP10A.
- 9.4162e-05 prot_P21439 [extracellular] + pmet_PCHOLN19_HSABCt [cytosol] → ADP [cytosol] + H+ [cytosol] + Pi [cytosol] + 1-Nonadecanoylglycerophosphocholine, Sn1-Lpc (19:0) [extracellular]. Transport of 1-NoNADecanoylglycerophosphocholine, Sn1-Lpc (19:0) (No1), encoded by ABCB4.
- 2.1786e-06 prot_O43520 [extracellular] + pmet_PCHOLN19_HSABCt [cytosol] → ADP [cytosol] + H+ [cytosol] + Pi [cytosol] + 1-Nonadecanoylglycerophosphocholine, Sn1-Lpc (19:0) [extracellular]. Transport of 1-NoNADecanoylglycerophosphocholine, Sn1-Lpc (19:0) (No2), encoded by ATP8B1.
- 2.1786e-06 prot_P98198 [extracellular] + pmet_PCHOLN19_HSABCt [cytosol] → ADP [cytosol] + H+ [cytosol] + Pi [cytosol] + 1-Nonadecanoylglycerophosphocholine, Sn1-Lpc (19:0) [extracellular]. Transport of 1-NoNADecanoylglycerophosphocholine, Sn1-Lpc (19:0) (No3), encoded by ATP8B2.
- 9.4162e-05 prot_O95477 [extracellular] + pmet_PCHOLN19_HSABCt [cytosol] → ADP [cytosol] + H+ [cytosol] + Pi [cytosol] + 1-Nonadecanoylglycerophosphocholine, Sn1-Lpc (19:0) [extracellular]. Transport of 1-NoNADecanoylglycerophosphocholine, Sn1-Lpc (19:0) (No4), encoded by ABCA1.
- 2.1786e-06 prot_O60312 [extracellular] + pmet_PCHOLN19_HSABCt [cytosol] → ADP [cytosol] + H+ [cytosol] + Pi [cytosol] + 1-Nonadecanoylglycerophosphocholine, Sn1-Lpc (19:0) [extracellular]. Transport of 1-NoNADecanoylglycerophosphocholine, Sn1-Lpc (19:0) (No5), encoded by ATP10A.
- 1-Eicosenoylglycerophosphocholine (Delta 11) ,Sn1-Lpc (20:1) [extracellular] → 1-Eicosenoylglycerophosphocholine (Delta 11) ,Sn1-Lpc (20:1) [cytosol]. Transport of 1-Eicosenoylglycerophosphocholine (Delta 11) , Sn1-Lpc (20:1), Vescicular (EC 3.6.3.44, 3.6.3.1), no gene assigned.
- ATP + H2O + 1-Eicosenoylglycerophosphocholine (Delta 11) ,Sn1-Lpc (20:1) → pmet_PCHOLN201_HSABCt in the cytosol. Transport of 1-Eicosenoylglycerophosphocholine (Delta 11) , Sn1-Lpc (20:1) (arm), encoded by ABCB4 or ATP8B1 or ATP8B2 or ABCA1 or ATP10A.
- 9.4162e-05 prot_P21439 [extracellular] + pmet_PCHOLN201_HSABCt [cytosol] → ADP [cytosol] + H+ [cytosol] + Pi [cytosol] + 1-Eicosenoylglycerophosphocholine (Delta 11) ,Sn1-Lpc (20:1) [extracellular]. Transport of 1-Eicosenoylglycerophosphocholine (Delta 11) , Sn1-Lpc (20:1) (No1), encoded by ABCB4.
- 2.1786e-06 prot_O43520 [extracellular] + pmet_PCHOLN201_HSABCt [cytosol] → ADP [cytosol] + H+ [cytosol] + Pi [cytosol] + 1-Eicosenoylglycerophosphocholine (Delta 11) ,Sn1-Lpc (20:1) [extracellular]. Transport of 1-Eicosenoylglycerophosphocholine (Delta 11) , Sn1-Lpc (20:1) (No2), encoded by ATP8B1.
- 2.1786e-06 prot_P98198 [extracellular] + pmet_PCHOLN201_HSABCt [cytosol] → ADP [cytosol] + H+ [cytosol] + Pi [cytosol] + 1-Eicosenoylglycerophosphocholine (Delta 11) ,Sn1-Lpc (20:1) [extracellular]. Transport of 1-Eicosenoylglycerophosphocholine (Delta 11) , Sn1-Lpc (20:1) (No3), encoded by ATP8B2.
- 9.4162e-05 prot_O95477 [extracellular] + pmet_PCHOLN201_HSABCt [cytosol] → ADP [cytosol] + H+ [cytosol] + Pi [cytosol] + 1-Eicosenoylglycerophosphocholine (Delta 11) ,Sn1-Lpc (20:1) [extracellular]. Transport of 1-Eicosenoylglycerophosphocholine (Delta 11) , Sn1-Lpc (20:1) (No4), encoded by ABCA1.
- 2.1786e-06 prot_O60312 [extracellular] + pmet_PCHOLN201_HSABCt [cytosol] → ADP [cytosol] + H+ [cytosol] + Pi [cytosol] + 1-Eicosenoylglycerophosphocholine (Delta 11) ,Sn1-Lpc (20:1) [extracellular]. Transport of 1-Eicosenoylglycerophosphocholine (Delta 11) , Sn1-Lpc (20:1) (No5), encoded by ATP10A.
- 1-Dihomo-Linolenoylglycerophosphocholine (20:3, Delta 8, 11, 14), Lysopc A C20:3 [extracellular] → 1-Dihomo-Linolenoylglycerophosphocholine (20:3, Delta 8, 11, 14), Lysopc A C20:3 [cytosol]. Transport of 1-Dihomo-Linolenoylglycerophosphocholine (20:3, Delta 8, 11, 14), Lysopc A C20:3, Vescicular (EC 3.6.3.44, 3.6.3.1), no gene assigned.
- ATP + H2O + 1-Dihomo-Linolenoylglycerophosphocholine (20:3, Delta 8, 11, 14), Lysopc A C20:3 → pmet_PCHOLN203_HSABCt in the cytosol. Transport of 1-Dihomo-Linolenoylglycerophosphocholine (20:3, Delta 8, 11, 14), Lysopc A C20:3 (arm), encoded by ABCB4 or ATP8B1 or ATP8B2 or ABCA1 or ATP10A.
- 9.4162e-05 prot_P21439 [extracellular] + pmet_PCHOLN203_HSABCt [cytosol] → ADP [cytosol] + H+ [cytosol] + Pi [cytosol] + 1-Dihomo-Linolenoylglycerophosphocholine (20:3, Delta 8, 11, 14), Lysopc A C20:3 [extracellular]. Transport of 1-Dihomo-Linolenoylglycerophosphocholine (20:3, Delta 8, 11, 14), Lysopc A C20:3 (No1), encoded by ABCB4.
- 2.1786e-06 prot_O43520 [extracellular] + pmet_PCHOLN203_HSABCt [cytosol] → ADP [cytosol] + H+ [cytosol] + Pi [cytosol] + 1-Dihomo-Linolenoylglycerophosphocholine (20:3, Delta 8, 11, 14), Lysopc A C20:3 [extracellular]. Transport of 1-Dihomo-Linolenoylglycerophosphocholine (20:3, Delta 8, 11, 14), Lysopc A C20:3 (No2), encoded by ATP8B1.
- 2.1786e-06 prot_P98198 [extracellular] + pmet_PCHOLN203_HSABCt [cytosol] → ADP [cytosol] + H+ [cytosol] + Pi [cytosol] + 1-Dihomo-Linolenoylglycerophosphocholine (20:3, Delta 8, 11, 14), Lysopc A C20:3 [extracellular]. Transport of 1-Dihomo-Linolenoylglycerophosphocholine (20:3, Delta 8, 11, 14), Lysopc A C20:3 (No3), encoded by ATP8B2.
- 9.4162e-05 prot_O95477 [extracellular] + pmet_PCHOLN203_HSABCt [cytosol] → ADP [cytosol] + H+ [cytosol] + Pi [cytosol] + 1-Dihomo-Linolenoylglycerophosphocholine (20:3, Delta 8, 11, 14), Lysopc A C20:3 [extracellular]. Transport of 1-Dihomo-Linolenoylglycerophosphocholine (20:3, Delta 8, 11, 14), Lysopc A C20:3 (No4), encoded by ABCA1.
- 2.1786e-06 prot_O60312 [extracellular] + pmet_PCHOLN203_HSABCt [cytosol] → ADP [cytosol] + H+ [cytosol] + Pi [cytosol] + 1-Dihomo-Linolenoylglycerophosphocholine (20:3, Delta 8, 11, 14), Lysopc A C20:3 [extracellular]. Transport of 1-Dihomo-Linolenoylglycerophosphocholine (20:3, Delta 8, 11, 14), Lysopc A C20:3 (No5), encoded by ATP10A.
- 1-Eicosatetraenoylglycerophosphocholine (Delta 8, 11, 14, 17), Sn1-Lpc (20:4) [extracellular] → 1-Eicosatetraenoylglycerophosphocholine (Delta 8, 11, 14, 17), Sn1-Lpc (20:4) [cytosol]. Transport of 1-Eicosatetraenoylglycerophosphocholine (Delta 8, 11, 14, 17), Sn1-Lpc (20:4), Vescicular (EC 3.6.3.44, 3.6.3.1), no gene assigned.
- ATP + H2O + 1-Eicosatetraenoylglycerophosphocholine (Delta 8, 11, 14, 17), Sn1-Lpc (20:4) → pmet_PCHOLN204_HSABCt in the cytosol. Transport of 1-Eicosatetraenoylglycerophosphocholine (Delta 8, 11, 14, 17), Sn1-Lpc (20:4) (arm), encoded by ABCB4 or ATP8B1 or ATP8B2 or ABCA1 or ATP10A.
- 9.4162e-05 prot_P21439 [extracellular] + pmet_PCHOLN204_HSABCt [cytosol] → ADP [cytosol] + H+ [cytosol] + Pi [cytosol] + 1-Eicosatetraenoylglycerophosphocholine (Delta 8, 11, 14, 17), Sn1-Lpc (20:4) [extracellular]. Transport of 1-Eicosatetraenoylglycerophosphocholine (Delta 8, 11, 14, 17), Sn1-Lpc (20:4) (No1), encoded by ABCB4.
- 2.1786e-06 prot_O43520 [extracellular] + pmet_PCHOLN204_HSABCt [cytosol] → ADP [cytosol] + H+ [cytosol] + Pi [cytosol] + 1-Eicosatetraenoylglycerophosphocholine (Delta 8, 11, 14, 17), Sn1-Lpc (20:4) [extracellular]. Transport of 1-Eicosatetraenoylglycerophosphocholine (Delta 8, 11, 14, 17), Sn1-Lpc (20:4) (No2), encoded by ATP8B1.
- 2.1786e-06 prot_P98198 [extracellular] + pmet_PCHOLN204_HSABCt [cytosol] → ADP [cytosol] + H+ [cytosol] + Pi [cytosol] + 1-Eicosatetraenoylglycerophosphocholine (Delta 8, 11, 14, 17), Sn1-Lpc (20:4) [extracellular]. Transport of 1-Eicosatetraenoylglycerophosphocholine (Delta 8, 11, 14, 17), Sn1-Lpc (20:4) (No3), encoded by ATP8B2.
- 9.4162e-05 prot_O95477 [extracellular] + pmet_PCHOLN204_HSABCt [cytosol] → ADP [cytosol] + H+ [cytosol] + Pi [cytosol] + 1-Eicosatetraenoylglycerophosphocholine (Delta 8, 11, 14, 17), Sn1-Lpc (20:4) [extracellular]. Transport of 1-Eicosatetraenoylglycerophosphocholine (Delta 8, 11, 14, 17), Sn1-Lpc (20:4) (No4), encoded by ABCA1.
- 2.1786e-06 prot_O60312 [extracellular] + pmet_PCHOLN204_HSABCt [cytosol] → ADP [cytosol] + H+ [cytosol] + Pi [cytosol] + 1-Eicosatetraenoylglycerophosphocholine (Delta 8, 11, 14, 17), Sn1-Lpc (20:4) [extracellular]. Transport of 1-Eicosatetraenoylglycerophosphocholine (Delta 8, 11, 14, 17), Sn1-Lpc (20:4) (No5), encoded by ATP10A.
- 1-Eicosapentenoylglycerophosphocholine (Delta 5, 8, 11, 14, 17), Sn1-Lpc (20:5) [extracellular] → 1-Eicosapentenoylglycerophosphocholine (Delta 5, 8, 11, 14, 17), Sn1-Lpc (20:5) [cytosol]. Transport of 1-Eicosapentenoylglycerophosphocholine (Delta 5, 8, 11, 14, 17), Sn1-Lpc (20:5), Vescicular (EC 3.6.3.44, 3.6.3.1), no gene assigned.
- ATP + H2O + 1-Eicosapentenoylglycerophosphocholine (Delta 5, 8, 11, 14, 17), Sn1-Lpc (20:5) → pmet_PCHOLN205_HSABCt in the cytosol. Transport of 1-Eicosapentenoylglycerophosphocholine (Delta 5, 8, 11, 14, 17), Sn1-Lpc (20:5) (arm), encoded by ABCB4 or ATP8B1 or ATP8B2 or ABCA1 or ATP10A.
- 9.4162e-05 prot_P21439 [extracellular] + pmet_PCHOLN205_HSABCt [cytosol] → ADP [cytosol] + H+ [cytosol] + Pi [cytosol] + 1-Eicosapentenoylglycerophosphocholine (Delta 5, 8, 11, 14, 17), Sn1-Lpc (20:5) [extracellular]. Transport of 1-Eicosapentenoylglycerophosphocholine (Delta 5, 8, 11, 14, 17), Sn1-Lpc (20:5) (No1), encoded by ABCB4.
- 2.1786e-06 prot_O43520 [extracellular] + pmet_PCHOLN205_HSABCt [cytosol] → ADP [cytosol] + H+ [cytosol] + Pi [cytosol] + 1-Eicosapentenoylglycerophosphocholine (Delta 5, 8, 11, 14, 17), Sn1-Lpc (20:5) [extracellular]. Transport of 1-Eicosapentenoylglycerophosphocholine (Delta 5, 8, 11, 14, 17), Sn1-Lpc (20:5) (No2), encoded by ATP8B1.
- 2.1786e-06 prot_P98198 [extracellular] + pmet_PCHOLN205_HSABCt [cytosol] → ADP [cytosol] + H+ [cytosol] + Pi [cytosol] + 1-Eicosapentenoylglycerophosphocholine (Delta 5, 8, 11, 14, 17), Sn1-Lpc (20:5) [extracellular]. Transport of 1-Eicosapentenoylglycerophosphocholine (Delta 5, 8, 11, 14, 17), Sn1-Lpc (20:5) (No3), encoded by ATP8B2.
- 9.4162e-05 prot_O95477 [extracellular] + pmet_PCHOLN205_HSABCt [cytosol] → ADP [cytosol] + H+ [cytosol] + Pi [cytosol] + 1-Eicosapentenoylglycerophosphocholine (Delta 5, 8, 11, 14, 17), Sn1-Lpc (20:5) [extracellular]. Transport of 1-Eicosapentenoylglycerophosphocholine (Delta 5, 8, 11, 14, 17), Sn1-Lpc (20:5) (No4), encoded by ABCA1.
- 2.1786e-06 prot_O60312 [extracellular] + pmet_PCHOLN205_HSABCt [cytosol] → ADP [cytosol] + H+ [cytosol] + Pi [cytosol] + 1-Eicosapentenoylglycerophosphocholine (Delta 5, 8, 11, 14, 17), Sn1-Lpc (20:5) [extracellular]. Transport of 1-Eicosapentenoylglycerophosphocholine (Delta 5, 8, 11, 14, 17), Sn1-Lpc (20:5) (No5), encoded by ATP10A.
- 1-Docosatetraenoylglycerophosphocholine (Delta 7, 10, 13, 16), Sn1-Lpc (22:4) [extracellular] → 1-Docosatetraenoylglycerophosphocholine (Delta 7, 10, 13, 16), Sn1-Lpc (22:4) [cytosol]. Transport of 1-Docosatetraenoylglycerophosphocholine (Delta 7, 10, 13, 16), Sn1-Lpc (22:4), Vescicular (EC 3.6.3.44, 3.6.3.1), no gene assigned.
- ATP + H2O + 1-Docosatetraenoylglycerophosphocholine (Delta 7, 10, 13, 16), Sn1-Lpc (22:4) → pmet_PCHOLN224_HSABCt in the cytosol. Transport of 1-Docosatetraenoylglycerophosphocholine (Delta 7, 10, 13, 16), Sn1-Lpc (22:4) (arm), encoded by ABCB4 or ATP8B1 or ATP8B2 or ABCA1 or ATP10A.
- 9.4162e-05 prot_P21439 [extracellular] + pmet_PCHOLN224_HSABCt [cytosol] → ADP [cytosol] + H+ [cytosol] + Pi [cytosol] + 1-Docosatetraenoylglycerophosphocholine (Delta 7, 10, 13, 16), Sn1-Lpc (22:4) [extracellular]. Transport of 1-Docosatetraenoylglycerophosphocholine (Delta 7, 10, 13, 16), Sn1-Lpc (22:4) (No1), encoded by ABCB4.
- 2.1786e-06 prot_O43520 [extracellular] + pmet_PCHOLN224_HSABCt [cytosol] → ADP [cytosol] + H+ [cytosol] + Pi [cytosol] + 1-Docosatetraenoylglycerophosphocholine (Delta 7, 10, 13, 16), Sn1-Lpc (22:4) [extracellular]. Transport of 1-Docosatetraenoylglycerophosphocholine (Delta 7, 10, 13, 16), Sn1-Lpc (22:4) (No2), encoded by ATP8B1.
- 2.1786e-06 prot_P98198 [extracellular] + pmet_PCHOLN224_HSABCt [cytosol] → ADP [cytosol] + H+ [cytosol] + Pi [cytosol] + 1-Docosatetraenoylglycerophosphocholine (Delta 7, 10, 13, 16), Sn1-Lpc (22:4) [extracellular]. Transport of 1-Docosatetraenoylglycerophosphocholine (Delta 7, 10, 13, 16), Sn1-Lpc (22:4) (No3), encoded by ATP8B2.
- 9.4162e-05 prot_O95477 [extracellular] + pmet_PCHOLN224_HSABCt [cytosol] → ADP [cytosol] + H+ [cytosol] + Pi [cytosol] + 1-Docosatetraenoylglycerophosphocholine (Delta 7, 10, 13, 16), Sn1-Lpc (22:4) [extracellular]. Transport of 1-Docosatetraenoylglycerophosphocholine (Delta 7, 10, 13, 16), Sn1-Lpc (22:4) (No4), encoded by ABCA1.
- 2.1786e-06 prot_O60312 [extracellular] + pmet_PCHOLN224_HSABCt [cytosol] → ADP [cytosol] + H+ [cytosol] + Pi [cytosol] + 1-Docosatetraenoylglycerophosphocholine (Delta 7, 10, 13, 16), Sn1-Lpc (22:4) [extracellular]. Transport of 1-Docosatetraenoylglycerophosphocholine (Delta 7, 10, 13, 16), Sn1-Lpc (22:4) (No5), encoded by ATP10A.
- 1-Docosapentenoylglycerophosphocholine (Delta 7, 10, 13, 16, 19), Sn1-Lpc (22:5)-W3 [extracellular] → 1-Docosapentenoylglycerophosphocholine (Delta 7, 10, 13, 16, 19), Sn1-Lpc (22:5)-W3 [cytosol]. Transport of 1-Docosapentenoylglycerophosphocholine (Delta 7, 10, 13, 16, 19), Sn1-Lpc (22:5)-W3, Vescicular (EC 3.6.3.44, 3.6.3.1), no gene assigned.
- ATP + H2O + 1-Docosapentenoylglycerophosphocholine (Delta 7, 10, 13, 16, 19), Sn1-Lpc (22:5)-W3 → pmet_PCHOLN225_HSABCt in the cytosol. Transport of 1-Docosapentenoylglycerophosphocholine (Delta 7, 10, 13, 16, 19), Sn1-Lpc (22:5)-W3 (arm), encoded by ABCB4 or ATP8B1 or ATP8B2 or ABCA1 or ATP10A.
- 9.4162e-05 prot_P21439 [extracellular] + pmet_PCHOLN225_HSABCt [cytosol] → ADP [cytosol] + H+ [cytosol] + Pi [cytosol] + 1-Docosapentenoylglycerophosphocholine (Delta 7, 10, 13, 16, 19), Sn1-Lpc (22:5)-W3 [extracellular]. Transport of 1-Docosapentenoylglycerophosphocholine (Delta 7, 10, 13, 16, 19), Sn1-Lpc (22:5)-W3 (No1), encoded by ABCB4.
- 2.1786e-06 prot_O43520 [extracellular] + pmet_PCHOLN225_HSABCt [cytosol] → ADP [cytosol] + H+ [cytosol] + Pi [cytosol] + 1-Docosapentenoylglycerophosphocholine (Delta 7, 10, 13, 16, 19), Sn1-Lpc (22:5)-W3 [extracellular]. Transport of 1-Docosapentenoylglycerophosphocholine (Delta 7, 10, 13, 16, 19), Sn1-Lpc (22:5)-W3 (No2), encoded by ATP8B1.
- 2.1786e-06 prot_P98198 [extracellular] + pmet_PCHOLN225_HSABCt [cytosol] → ADP [cytosol] + H+ [cytosol] + Pi [cytosol] + 1-Docosapentenoylglycerophosphocholine (Delta 7, 10, 13, 16, 19), Sn1-Lpc (22:5)-W3 [extracellular]. Transport of 1-Docosapentenoylglycerophosphocholine (Delta 7, 10, 13, 16, 19), Sn1-Lpc (22:5)-W3 (No3), encoded by ATP8B2.
- 9.4162e-05 prot_O95477 [extracellular] + pmet_PCHOLN225_HSABCt [cytosol] → ADP [cytosol] + H+ [cytosol] + Pi [cytosol] + 1-Docosapentenoylglycerophosphocholine (Delta 7, 10, 13, 16, 19), Sn1-Lpc (22:5)-W3 [extracellular]. Transport of 1-Docosapentenoylglycerophosphocholine (Delta 7, 10, 13, 16, 19), Sn1-Lpc (22:5)-W3 (No4), encoded by ABCA1.
- 2.1786e-06 prot_O60312 [extracellular] + pmet_PCHOLN225_HSABCt [cytosol] → ADP [cytosol] + H+ [cytosol] + Pi [cytosol] + 1-Docosapentenoylglycerophosphocholine (Delta 7, 10, 13, 16, 19), Sn1-Lpc (22:5)-W3 [extracellular]. Transport of 1-Docosapentenoylglycerophosphocholine (Delta 7, 10, 13, 16, 19), Sn1-Lpc (22:5)-W3 (No5), encoded by ATP10A.
- 1-Docosapentenoylglycerophosphocholine (Delta 4, 7, 10, 13, 16), Sn1-Lpc (22:5)-W6 [extracellular] → 1-Docosapentenoylglycerophosphocholine (Delta 4, 7, 10, 13, 16), Sn1-Lpc (22:5)-W6 [cytosol]. Transport of 1-Docosapentenoylglycerophosphocholine (Delta 4, 7, 10, 13, 16), Sn1-Lpc (22:5)-W6, Vescicular (EC 3.6.3.44, 3.6.3.1), no gene assigned.
- ATP + H2O + 1-Docosapentenoylglycerophosphocholine (Delta 4, 7, 10, 13, 16), Sn1-Lpc (22:5)-W6 → pmet_PCHOLN2254_HSABCt in the cytosol. Transport of 1-Docosapentenoylglycerophosphocholine (Delta 4, 7, 10, 13, 16), Sn1-Lpc (22:5)-W6 (arm), encoded by ABCB4 or ATP8B1 or ATP8B2 or ABCA1 or ATP10A.
- 9.4162e-05 prot_P21439 [extracellular] + pmet_PCHOLN2254_HSABCt [cytosol] → ADP [cytosol] + H+ [cytosol] + Pi [cytosol] + 1-Docosapentenoylglycerophosphocholine (Delta 4, 7, 10, 13, 16), Sn1-Lpc (22:5)-W6 [extracellular]. Transport of 1-Docosapentenoylglycerophosphocholine (Delta 4, 7, 10, 13, 16), Sn1-Lpc (22:5)-W6 (No1), encoded by ABCB4.
- 2.1786e-06 prot_O43520 [extracellular] + pmet_PCHOLN2254_HSABCt [cytosol] → ADP [cytosol] + H+ [cytosol] + Pi [cytosol] + 1-Docosapentenoylglycerophosphocholine (Delta 4, 7, 10, 13, 16), Sn1-Lpc (22:5)-W6 [extracellular]. Transport of 1-Docosapentenoylglycerophosphocholine (Delta 4, 7, 10, 13, 16), Sn1-Lpc (22:5)-W6 (No2), encoded by ATP8B1.
- 2.1786e-06 prot_P98198 [extracellular] + pmet_PCHOLN2254_HSABCt [cytosol] → ADP [cytosol] + H+ [cytosol] + Pi [cytosol] + 1-Docosapentenoylglycerophosphocholine (Delta 4, 7, 10, 13, 16), Sn1-Lpc (22:5)-W6 [extracellular]. Transport of 1-Docosapentenoylglycerophosphocholine (Delta 4, 7, 10, 13, 16), Sn1-Lpc (22:5)-W6 (No3), encoded by ATP8B2.
- 9.4162e-05 prot_O95477 [extracellular] + pmet_PCHOLN2254_HSABCt [cytosol] → ADP [cytosol] + H+ [cytosol] + Pi [cytosol] + 1-Docosapentenoylglycerophosphocholine (Delta 4, 7, 10, 13, 16), Sn1-Lpc (22:5)-W6 [extracellular]. Transport of 1-Docosapentenoylglycerophosphocholine (Delta 4, 7, 10, 13, 16), Sn1-Lpc (22:5)-W6 (No4), encoded by ABCA1.
- 2.1786e-06 prot_O60312 [extracellular] + pmet_PCHOLN2254_HSABCt [cytosol] → ADP [cytosol] + H+ [cytosol] + Pi [cytosol] + 1-Docosapentenoylglycerophosphocholine (Delta 4, 7, 10, 13, 16), Sn1-Lpc (22:5)-W6 [extracellular]. Transport of 1-Docosapentenoylglycerophosphocholine (Delta 4, 7, 10, 13, 16), Sn1-Lpc (22:5)-W6 (No5), encoded by ATP10A.
- 1-Docosahexenoylglycerophosphocholine (Delta 4, 7, 10, 13, 16, 19), Sn1-Lpc (22:6) [extracellular] → 1-Docosahexenoylglycerophosphocholine (Delta 4, 7, 10, 13, 16, 19), Sn1-Lpc (22:6) [cytosol]. Transport of 1-Docosahexenoylglycerophosphocholine (Delta 4, 7, 10, 13, 16, 19), Sn1-Lpc (22:6), Vescicular (EC 3.6.3.44, 3.6.3.1), no gene assigned.
- ATP + H2O + 1-Docosahexenoylglycerophosphocholine (Delta 4, 7, 10, 13, 16, 19), Sn1-Lpc (22:6) → pmet_PCHLN225_HSABCt in the cytosol. Transport of 1-Docosahexenoylglycerophosphocholine (Delta 4, 7, 10, 13, 16, 19), Sn1-Lpc (22:6) (arm), encoded by ABCB4 or ATP8B1 or ATP8B2 or ABCA1 or ATP10A.
- 9.4162e-05 prot_P21439 [extracellular] + pmet_PCHLN225_HSABCt [cytosol] → ADP [cytosol] + H+ [cytosol] + Pi [cytosol] + 1-Docosahexenoylglycerophosphocholine (Delta 4, 7, 10, 13, 16, 19), Sn1-Lpc (22:6) [extracellular]. Transport of 1-Docosahexenoylglycerophosphocholine (Delta 4, 7, 10, 13, 16, 19), Sn1-Lpc (22:6) (No1), encoded by ABCB4.
- 2.1786e-06 prot_O43520 [extracellular] + pmet_PCHLN225_HSABCt [cytosol] → ADP [cytosol] + H+ [cytosol] + Pi [cytosol] + 1-Docosahexenoylglycerophosphocholine (Delta 4, 7, 10, 13, 16, 19), Sn1-Lpc (22:6) [extracellular]. Transport of 1-Docosahexenoylglycerophosphocholine (Delta 4, 7, 10, 13, 16, 19), Sn1-Lpc (22:6) (No2), encoded by ATP8B1.
- 2.1786e-06 prot_P98198 [extracellular] + pmet_PCHLN225_HSABCt [cytosol] → ADP [cytosol] + H+ [cytosol] + Pi [cytosol] + 1-Docosahexenoylglycerophosphocholine (Delta 4, 7, 10, 13, 16, 19), Sn1-Lpc (22:6) [extracellular]. Transport of 1-Docosahexenoylglycerophosphocholine (Delta 4, 7, 10, 13, 16, 19), Sn1-Lpc (22:6) (No3), encoded by ATP8B2.
- 9.4162e-05 prot_O95477 [extracellular] + pmet_PCHLN225_HSABCt [cytosol] → ADP [cytosol] + H+ [cytosol] + Pi [cytosol] + 1-Docosahexenoylglycerophosphocholine (Delta 4, 7, 10, 13, 16, 19), Sn1-Lpc (22:6) [extracellular]. Transport of 1-Docosahexenoylglycerophosphocholine (Delta 4, 7, 10, 13, 16, 19), Sn1-Lpc (22:6) (No4), encoded by ABCA1.
- 2.1786e-06 prot_O60312 [extracellular] + pmet_PCHLN225_HSABCt [cytosol] → ADP [cytosol] + H+ [cytosol] + Pi [cytosol] + 1-Docosahexenoylglycerophosphocholine (Delta 4, 7, 10, 13, 16, 19), Sn1-Lpc (22:6) [extracellular]. Transport of 1-Docosahexenoylglycerophosphocholine (Delta 4, 7, 10, 13, 16, 19), Sn1-Lpc (22:6) (No5), encoded by ATP10A.
- 1-Lignocericylglycerophosphocholine (24:0), Lysopc A C24 [extracellular] → 1-Lignocericylglycerophosphocholine (24:0), Lysopc A C24 [cytosol]. Transport of 1-Lignocericylglycerophosphocholine (24:0), Lysopc A C24, Vescicular (EC 3.6.3.44, 3.6.3.1), no gene assigned.
- ATP + H2O + 1-Lignocericylglycerophosphocholine (24:0), Lysopc A C24 → pmet_PCHOLN264_HSABCt in the cytosol. Transport of 1-Lignocericylglycerophosphocholine (24:0), Lysopc A C24 (arm), encoded by ABCB4 or ATP8B1 or ATP8B2 or ABCA1 or ATP10A.
- 9.4162e-05 prot_P21439 [extracellular] + pmet_PCHOLN264_HSABCt [cytosol] → ADP [cytosol] + H+ [cytosol] + Pi [cytosol] + 1-Lignocericylglycerophosphocholine (24:0), Lysopc A C24 [extracellular]. Transport of 1-Lignocericylglycerophosphocholine (24:0), Lysopc A C24 (No1), encoded by ABCB4.
- 2.1786e-06 prot_O43520 [extracellular] + pmet_PCHOLN264_HSABCt [cytosol] → ADP [cytosol] + H+ [cytosol] + Pi [cytosol] + 1-Lignocericylglycerophosphocholine (24:0), Lysopc A C24 [extracellular]. Transport of 1-Lignocericylglycerophosphocholine (24:0), Lysopc A C24 (No2), encoded by ATP8B1.
- 2.1786e-06 prot_P98198 [extracellular] + pmet_PCHOLN264_HSABCt [cytosol] → ADP [cytosol] + H+ [cytosol] + Pi [cytosol] + 1-Lignocericylglycerophosphocholine (24:0), Lysopc A C24 [extracellular]. Transport of 1-Lignocericylglycerophosphocholine (24:0), Lysopc A C24 (No3), encoded by ATP8B2.
- 9.4162e-05 prot_O95477 [extracellular] + pmet_PCHOLN264_HSABCt [cytosol] → ADP [cytosol] + H+ [cytosol] + Pi [cytosol] + 1-Lignocericylglycerophosphocholine (24:0), Lysopc A C24 [extracellular]. Transport of 1-Lignocericylglycerophosphocholine (24:0), Lysopc A C24 (No4), encoded by ABCA1.
- 2.1786e-06 prot_O60312 [extracellular] + pmet_PCHOLN264_HSABCt [cytosol] → ADP [cytosol] + H+ [cytosol] + Pi [cytosol] + 1-Lignocericylglycerophosphocholine (24:0), Lysopc A C24 [extracellular]. Transport of 1-Lignocericylglycerophosphocholine (24:0), Lysopc A C24 (No5), encoded by ATP10A.
- 1-Oleoylglycerophosphocholine (Delta 9) [extracellular] → 1-Oleoylglycerophosphocholine (Delta 9) [cytosol]. Transport of 1-Oleoylglycerophosphocholine (Delta 9), Vescicular (EC 3.6.3.44, 3.6.3.1), no gene assigned.
- ATP + H2O + 1-Oleoylglycerophosphocholine (Delta 9) → pmet_PCHOLOLE_HSABCt in the cytosol. Transport of 1-Oleoylglycerophosphocholine (Delta 9) (arm), encoded by ABCB4 or ATP8B1 or ATP8B2 or ABCA1 or ATP10A.
- 9.4162e-05 prot_P21439 [extracellular] + pmet_PCHOLOLE_HSABCt [cytosol] → ADP [cytosol] + H+ [cytosol] + Pi [cytosol] + 1-Oleoylglycerophosphocholine (Delta 9) [extracellular]. Transport of 1-Oleoylglycerophosphocholine (Delta 9) (No1), encoded by ABCB4.
- 2.1786e-06 prot_O43520 [extracellular] + pmet_PCHOLOLE_HSABCt [cytosol] → ADP [cytosol] + H+ [cytosol] + Pi [cytosol] + 1-Oleoylglycerophosphocholine (Delta 9) [extracellular]. Transport of 1-Oleoylglycerophosphocholine (Delta 9) (No2), encoded by ATP8B1.
- 2.1786e-06 prot_P98198 [extracellular] + pmet_PCHOLOLE_HSABCt [cytosol] → ADP [cytosol] + H+ [cytosol] + Pi [cytosol] + 1-Oleoylglycerophosphocholine (Delta 9) [extracellular]. Transport of 1-Oleoylglycerophosphocholine (Delta 9) (No3), encoded by ATP8B2.
- 9.4162e-05 prot_O95477 [extracellular] + pmet_PCHOLOLE_HSABCt [cytosol] → ADP [cytosol] + H+ [cytosol] + Pi [cytosol] + 1-Oleoylglycerophosphocholine (Delta 9) [extracellular]. Transport of 1-Oleoylglycerophosphocholine (Delta 9) (No4), encoded by ABCA1.
- 2.1786e-06 prot_O60312 [extracellular] + pmet_PCHOLOLE_HSABCt [cytosol] → ADP [cytosol] + H+ [cytosol] + Pi [cytosol] + 1-Oleoylglycerophosphocholine (Delta 9) [extracellular]. Transport of 1-Oleoylglycerophosphocholine (Delta 9) (No5), encoded by ATP10A.
- 1-Palmitoylglycerophosphocholine [extracellular] → 1-Palmitoylglycerophosphocholine [cytosol]. Transport of 1-Palmitoylglycerophosphocholine, Vescicular (EC 3.6.3.44, 3.6.3.1), no gene assigned.
- ATP + H2O + 1-Palmitoylglycerophosphocholine → pmet_PEPALM_HSASBCt in the cytosol. Transport of 1-Palmitoylglycerophosphocholine (arm), encoded by ABCB4 or ATP8B1 or ATP8B2 or ABCA1 or ATP10A.
- 9.4162e-05 prot_P21439 [extracellular] + pmet_PEPALM_HSASBCt [cytosol] → ADP [cytosol] + H+ [cytosol] + Pi [cytosol] + 1-Palmitoylglycerophosphocholine [extracellular]. Transport of 1-Palmitoylglycerophosphocholine (No1), encoded by ABCB4.
- 2.1786e-06 prot_O43520 [extracellular] + pmet_PEPALM_HSASBCt [cytosol] → ADP [cytosol] + H+ [cytosol] + Pi [cytosol] + 1-Palmitoylglycerophosphocholine [extracellular]. Transport of 1-Palmitoylglycerophosphocholine (No2), encoded by ATP8B1.
- 2.1786e-06 prot_P98198 [extracellular] + pmet_PEPALM_HSASBCt [cytosol] → ADP [cytosol] + H+ [cytosol] + Pi [cytosol] + 1-Palmitoylglycerophosphocholine [extracellular]. Transport of 1-Palmitoylglycerophosphocholine (No3), encoded by ATP8B2.
- 9.4162e-05 prot_O95477 [extracellular] + pmet_PEPALM_HSASBCt [cytosol] → ADP [cytosol] + H+ [cytosol] + Pi [cytosol] + 1-Palmitoylglycerophosphocholine [extracellular]. Transport of 1-Palmitoylglycerophosphocholine (No4), encoded by ABCA1.
- 2.1786e-06 prot_O60312 [extracellular] + pmet_PEPALM_HSASBCt [cytosol] → ADP [cytosol] + H+ [cytosol] + Pi [cytosol] + 1-Palmitoylglycerophosphocholine [extracellular]. Transport of 1-Palmitoylglycerophosphocholine (No5), encoded by ATP10A.
- 1-Palmitoleoylglycerophosphocholine (Delta 9) [extracellular] → 1-Palmitoleoylglycerophosphocholine (Delta 9) [cytosol]. Transport of 1-Palmitoleoylglycerophosphocholine (Delta 9), Vescicular (EC 3.6.3.44, 3.6.3.1), no gene assigned.
- ATP + H2O + 1-Palmitoleoylglycerophosphocholine (Delta 9) → pmet_PCHOLPALME-HSABCt in the cytosol. Transport of 1-Palmitoleoylglycerophosphocholine (Delta 9) (arm), encoded by ABCB4 or ATP8B1 or ATP8B2 or ABCA1 or ATP10A.
- 9.4162e-05 prot_P21439 [extracellular] + pmet_PCHOLPALME-HSABCt [cytosol] → ADP [cytosol] + H+ [cytosol] + Pi [cytosol] + 1-Palmitoleoylglycerophosphocholine (Delta 9) [extracellular]. Transport of 1-Palmitoleoylglycerophosphocholine (Delta 9) (No1), encoded by ABCB4.
- 2.1786e-06 prot_O43520 [extracellular] + pmet_PCHOLPALME-HSABCt [cytosol] → ADP [cytosol] + H+ [cytosol] + Pi [cytosol] + 1-Palmitoleoylglycerophosphocholine (Delta 9) [extracellular]. Transport of 1-Palmitoleoylglycerophosphocholine (Delta 9) (No2), encoded by ATP8B1.
- 2.1786e-06 prot_P98198 [extracellular] + pmet_PCHOLPALME-HSABCt [cytosol] → ADP [cytosol] + H+ [cytosol] + Pi [cytosol] + 1-Palmitoleoylglycerophosphocholine (Delta 9) [extracellular]. Transport of 1-Palmitoleoylglycerophosphocholine (Delta 9) (No3), encoded by ATP8B2.
- 9.4162e-05 prot_O95477 [extracellular] + pmet_PCHOLPALME-HSABCt [cytosol] → ADP [cytosol] + H+ [cytosol] + Pi [cytosol] + 1-Palmitoleoylglycerophosphocholine (Delta 9) [extracellular]. Transport of 1-Palmitoleoylglycerophosphocholine (Delta 9) (No4), encoded by ABCA1.
- 2.1786e-06 prot_O60312 [extracellular] + pmet_PCHOLPALME-HSABCt [cytosol] → ADP [cytosol] + H+ [cytosol] + Pi [cytosol] + 1-Palmitoleoylglycerophosphocholine (Delta 9) [extracellular]. Transport of 1-Palmitoleoylglycerophosphocholine (Delta 9) (No5), encoded by ATP10A.
- 1-Stearoylglycerophosphocholine [extracellular] → 1-Stearoylglycerophosphocholine [cytosol]. Transport of 1-Stearoylglycerophosphocholine, Vescicular (EC 3.6.3.44, 3.6.3.1), no gene assigned.
- ATP + H2O + 1-Stearoylglycerophosphocholine → pmet_PCHOLSTE_HSABCt in the cytosol. Transport of 1-Stearoylglycerophosphocholine (arm), encoded by ABCB4 or ATP8B1 or ATP8B2 or ABCA1 or ATP10A.
- 9.4162e-05 prot_P21439 [extracellular] + pmet_PCHOLSTE_HSABCt [cytosol] → ADP [cytosol] + H+ [cytosol] + Pi [cytosol] + 1-Stearoylglycerophosphocholine [extracellular]. Transport of 1-Stearoylglycerophosphocholine (No1), encoded by ABCB4.
- 2.1786e-06 prot_O43520 [extracellular] + pmet_PCHOLSTE_HSABCt [cytosol] → ADP [cytosol] + H+ [cytosol] + Pi [cytosol] + 1-Stearoylglycerophosphocholine [extracellular]. Transport of 1-Stearoylglycerophosphocholine (No2), encoded by ATP8B1.
- 2.1786e-06 prot_P98198 [extracellular] + pmet_PCHOLSTE_HSABCt [cytosol] → ADP [cytosol] + H+ [cytosol] + Pi [cytosol] + 1-Stearoylglycerophosphocholine [extracellular]. Transport of 1-Stearoylglycerophosphocholine (No3), encoded by ATP8B2.
- 9.4162e-05 prot_O95477 [extracellular] + pmet_PCHOLSTE_HSABCt [cytosol] → ADP [cytosol] + H+ [cytosol] + Pi [cytosol] + 1-Stearoylglycerophosphocholine [extracellular]. Transport of 1-Stearoylglycerophosphocholine (No4), encoded by ABCA1.
- 2.1786e-06 prot_O60312 [extracellular] + pmet_PCHOLSTE_HSABCt [cytosol] → ADP [cytosol] + H+ [cytosol] + Pi [cytosol] + 1-Stearoylglycerophosphocholine [extracellular]. Transport of 1-Stearoylglycerophosphocholine (No5), encoded by ATP10A.
- 1-Didecanoylglycerophosphoethanolamine (C12:0 Pe) [extracellular] → 1-Didecanoylglycerophosphoethanolamine (C12:0 Pe) [cytosol]. Transport of 1-Didecanoylglycerophosphoethanolamine (C12:0 Pe), Vescicular (EC 3.6.3.44, 3.6.3.1), no gene assigned.
- ATP + H2O + 1-Didecanoylglycerophosphoethanolamine (C12:0 Pe) → pmet_PE12_HSABCt in the cytosol. Transport of 1-Didecanoylglycerophosphoethanolamine (C12:0 Pe) (arm), encoded by ATP11A or ATP11C.
- pmet_PE12_HSABCt [cytosol] + 2.1786e-06 prot_P98196 [extracellular] → ADP [cytosol] + H+ [cytosol] + Pi [cytosol] + 1-Didecanoylglycerophosphoethanolamine (C12:0 Pe) [extracellular]. Transport of 1-Didecanoylglycerophosphoethanolamine (C12:0 Pe) (No1), encoded by ATP11A.
- pmet_PE12_HSABCt [cytosol] + 2.1786e-06 prot_Q8NB49 [extracellular] → ADP [cytosol] + H+ [cytosol] + Pi [cytosol] + 1-Didecanoylglycerophosphoethanolamine (C12:0 Pe) [extracellular]. Transport of 1-Didecanoylglycerophosphoethanolamine (C12:0 Pe) (No2), encoded by ATP11C.
- 1-Tridecanoylglycerophosphoethanolamine (C13:0 Pe) [extracellular] → 1-Tridecanoylglycerophosphoethanolamine (C13:0 Pe) [cytosol]. Transport of 1-Tridecanoylglycerophosphoethanolamine (C13:0 Pe), Vescicular (EC 3.6.3.44, 3.6.3.1), no gene assigned.